# Cardiolipin Biosynthesis CL(18:2(9Z,12Z)/18:2(9Z,12Z)/20:4(5Z,8Z,11Z,14Z)/16:1(9Z)) (SMP0079610, PW080626)

Organism: Bos taurus
Category: Metabolic

## Description
Cardiolipin (CL) is an important component of the inner mitochondrial membrane where it constitutes about 20% of the total lipid composition. It is essential for the optimal function of numerous enzymes that are involved in mitochondrial energy metabolism. (Wikipedia) Cardiolipin biosynthesis occurs mainly in the mitochondria, but there also exists an alternative synthesis route for CDP-diacylglycerol that takes place in the endoplasmic reticulum. This second route may supplement this pathway. All membrane-localized enzymes are coloured dark green in the image. First, dihydroxyacetone phosphate (or glycerone phosphate) from glycolysis is used by the cytosolic enzyme glycerol-3-phosphate dehydrogenase [NAD(+)] to synthesize sn-glycerol 3-phosphate. Second, the mitochondrial outer membrane enzyme glycerol-3-phosphate acyltransferase esterifies an acyl-group to the sn-1 position of sn-glycerol 3-phosphate to form 1-acyl-sn-glycerol 3-phosphate (lysophosphatidic acid or LPA). Third, the enzyme 1-acyl-sn-glycerol-3-phosphate acyltransferase converts LPA into phosphatidic acid (PA or 1,2-diacyl-sn-glycerol 3-phosphate) by esterifying an acyl-group to the sn-2 position of the glycerol backbone. PA is then transferred to the inner mitochondrial membrane to continue cardiolipin synthesis. Fourth, magnesium-dependent phosphatidate cytidylyltransferase catalyzes the conversion of PA into CDP-diacylglycerol. Fifth, CDP-diacylglycerol--glycerol-3-phosphate 3-phosphatidyltransferase synthesizes phosphatidylglycerophosphate (PGP). Sixth, phosphatidylglycerophosphatase and protein-tyrosine phosphatase dephosphorylates PGP to form phosphatidylglycerol (PG). Last, cardiolipin synthase catalyzes the synthesis of cardiolipin by transferring a phosphatidyl group from a second CDP-diacylglycerol to PG. It requires a divalent metal cation cofactor.

## Steps
1. NADH + Dihydroxyacetone phosphate + Hydrogen Ion => NAD + Glycerol 3-phosphate; catalyst: Glycerol-3-phosphate dehydrogenase [NAD(+)], cytoplasmic (GPD1)
2. Linoleoyl-CoA + Glycerol 3-phosphate => Coenzyme A + LPA(18:2(9Z,12Z)/0:0); catalyst: Dihydroxyacetone phosphate acyltransferase (GNPAT)
3. Linoleoyl-CoA + LPA(18:2(9Z,12Z)/0:0) => Coenzyme A + PA(18:2(9Z,12Z)/18:2(9Z,12Z)); catalyst: 1-acyl-sn-glycerol-3-phosphate acyltransferase delta (AGPAT4)
4. Transport: PA(18:2(9Z,12Z)/18:2(9Z,12Z)) [Mitochondrial Outer Membrane] => PA(18:2(9Z,12Z)/18:2(9Z,12Z)) [Mitochondrial Inner Membrane]
5. Cytidine triphosphate + PA(18:2(9Z,12Z)/18:2(9Z,12Z)) => CDP-DG(18:2(9Z,12Z)/18:2(9Z,12Z)) + Pyrophosphate; catalyst: Phosphatidate cytidylyltransferase 2 (CDS2); EC 2.7.7.41
6. CDP-DG(18:2(9Z,12Z)/18:2(9Z,12Z)) + Glycerol 3-phosphate => Cytidine monophosphate + PGP(18:2(9Z,12Z)/18:2(9Z,12Z)); catalyst: CDP-diacylglycerol--glycerol-3-phosphate 3-phosphatidyltransferase, mitochondrial (PGS1); EC 2.7.8.5
7. Water + PGP(18:2(9Z,12Z)/18:2(9Z,12Z)) => Phosphate + PG(18:2(9Z,12Z)/18:2(9Z,12Z)); catalyst: Protein tyrosine phosphatase, mitochondrial 1 (PTPMT1)
8. PG(18:2(9Z,12Z)/18:2(9Z,12Z)) + CDP-DG(20:4(5Z,8Z,11Z,14Z)/16:1(9Z)) => Cytidine monophosphate + CL(18:2(9Z,12Z)/18:2(9Z,12Z)/20:4(5Z,8Z,11Z,14Z)/16:1(9Z)); catalyst: CRLS1 protein (CRLS1)

## Linked pathways
Glycolysis via Dihydroxyacetone phosphate

## Proteins
Glycerol-3-phosphate dehydrogenase [NAD(+)], cytoplasmic (GPD1, Q5EA88); Phosphatidate cytidylyltransferase 2 (CDS2, A0JNC1); Dihydroxyacetone phosphate acyltransferase (GNPAT, A4IF87); CDP-diacylglycerol--glycerol-3-phosphate 3-phosphatidyltransferase, mitochondrial (PGS1, Q2KJ28); CRLS1 protein (CRLS1, A5PJS7); Protein tyrosine phosphatase, mitochondrial 1 (PTPMT1, Q2NKZ7); 1-acyl-sn-glycerol-3-phosphate acyltransferase delta (AGPAT4, Q5E9R2)

## Metabolites
CDP-DG(18:2(9Z,12Z)/18:2(9Z,12Z)); CDP-DG(20:4(5Z,8Z,11Z,14Z)/16:1(9Z)); CL(18:2(9Z,12Z)/18:2(9Z,12Z)/20:4(5Z,8Z,11Z,14Z)/16:1(9Z)); Coenzyme A; Cytidine monophosphate; Cytidine triphosphate; Dihydroxyacetone phosphate; Glycerol 3-phosphate; Hydrogen Ion; LPA(18:2(9Z,12Z)/0:0); Linoleoyl-CoA; NAD; NADH; PA(18:2(9Z,12Z)/18:2(9Z,12Z)); PG(18:2(9Z,12Z)/18:2(9Z,12Z)); PGP(18:2(9Z,12Z)/18:2(9Z,12Z)); Phosphate; Pyrophosphate; Water